Aminosugar metabolism in Bacillus atrophaeus ATCC 9372 1
Subsystem of AGORA2 Bacillus atrophaeus ATCC 9372 1, a genome-scale metabolic model of Bacillus atrophaeus ATCC 9372 1, version 2.01. It holds 15 reactions and 29 genes.

1. Phosphoacetylglucosamine Mutase, EC 5.4.2.3
   N-acetyl-D-glucosamine 6-phosphate(2-) <=> N-Acetyl-D-glucosamine 1-phosphate  (cytosol)
   Genes: WP_003325569.1 or BATRMS_RS15180

2. UDP-N-Acetylglucosamine Diphosphorylase, EC 2.7.7.23
   N-Acetyl-D-glucosamine 1-phosphate + H+ + UTP => Diphosphate + UDP-N-acetyl-alpha-D-glucosamine(2-)  (cytosol)
   Genes: 903520.3.3979_5_4.peg

3. UDP-N-acetylglucosamine 2-epimerase, EC 5.1.3.14
   UDP-N-acetyl-alpha-D-glucosamine(2-) <=> UDP-N-acetyl-D-mannosamine  (cytosol)
   Genes: BATRMS_RS11865 or WP_003326696.1

4. beta-1,4-N-acetylmannosaminyltransferase, EC 2.4.1.187
   UDP-N-acetyl-D-mannosamine + Undecaprenyl diphospho N-acetyl-glucosamine <=> N-Acetyl-beta-D-mannosaminyl-1,4-N-acetyl-D- glucosaminyldiphosphoundecaprenol + H+ + UDP  (cytosol)
   Genes: BATRMS_RS12275 or BATRMS_RS11900 or WP_003326686.1

5. UDP-N-acetyl-D-glucosamine 2-epimerase (Hydrolysis), EC 3.2.1.183, 5.1.3.14, 5.1.3.7
   H2O + UDP-N-acetyl-alpha-D-glucosamine(2-) <=> N-acetyl-D-mannosamine + H+ + UDP  (cytosol)
   Genes: BATRMS_RS11865 or WP_003326696.1

6. N-acetylneuraminate synthase, EC 2.5.1.56, 4.1.3.19
   N-acetyl-D-mannosamine + H2O + Phosphoenolpyruvate => N-acetylneuraminate + phosphate  (cytosol)
   Genes: BATRMS_RS02305 or WP_003324954.1

7. UDP-N-Acetylglucosamine 4-Epimerase, EC 5.1.3.7
   UDP-N-acetyl-alpha-D-glucosamine(2-) <=> UDP-N-acetyl-D-galactosamine(2-)  (cytosol)
   Genes: BATRMS_RS00070 or BATRMS_RS09060 or WP_003326317.1 or BATRMS_RS02330

8. UDP-N-acetylglucosamine 1-carboxyvinyltransferase (EC 2.5.1.7)
   Phosphoenolpyruvate + UDP-N-acetyl-alpha-D-glucosamine(2-) <=> phosphate + UDP-N-acetyl-3-O-(1-carboxyvinyl)-D-glucosamine  (cytosol)
   Genes: murA or AAHT65_RS04425 or BATRMS_RS02045 or BATRMS_RS02215

9. N-Acetylneuraminate 9-Phosphate Pyruvate-Lyase (Pyruvate-Phosphorylating), EC 2.5.1.57
   N-acetyl-D-mannosamine 6-phosphate(2-) + H2O + Phosphoenolpyruvate => N-Acetylneuraminate 9-phosphate + phosphate  (cytosol)
   Genes: WP_003324954.1

10. N-Acetylglucosamine-6-Phosphate Deacetylase, EC 3.5.1.25
   N-acetyl-D-glucosamine 6-phosphate(2-) + H2O => Acetate + D-Glucosamine 6-phosphate  (cytosol)
   Genes: BATRMS_RS11550 or WP_003326767.1

11. Glucosamine-6-Phosphate Deaminase, EC 3.5.99.6
   D-Glucosamine 6-phosphate + H2O => D-Fructose 6-phosphate + Ammonium  (cytosol)
   Genes: BATRMS_RS12375 or WP_003327947.1 or BATRMS_RS11555 or WP_003326766.1

12. Glutamine-Fructose-6-Phosphate Transaminase, EC 2.6.1.16
   D-Fructose 6-phosphate + L-glutamine => D-Glucosamine 6-phosphate + L-glutamate  (cytosol)
   Genes: 903520.3.3850.peg

13. Hexosaminidase, EC 3.2.1.52
   N,N-diacetylchitobiose + H2O <=> 2 N-acetyl-D-glucosamine  (cytosol)
   Genes: BATRMS_RS18155

14. CDPglucose 4,6-hydro-lyase, EC 4.2.1.45
   CDPglucose => CDP-4-dehydro-6-deoxy-D-glucose + H2O  (cytosol)
   Genes: BATRMS_RS17400 or (BATRMS_RS00375 or WP_013390703.1)

15. UDPglucosamine 4-epimerase
   UDP-glucosamine <=> UDP-galactosamine  (cytosol)
   Genes: WP_003326317.1 or BATRMS_RS09060 or BATRMS_RS02330 or BATRMS_RS00070